Methionine Metabolism in Marinobacter adhaerens HP15
Subsystem of Marinobacter-adhaerens-HP15-M9 (27410/course-materials), a genome-scale metabolic model of Marinobacter adhaerens HP15. It holds 15 reactions and 15 genes.
The model file names no subsystems; reactions are grouped by the subsystem or pathway that their identifiers have in BiGG, VMH, KEGG or MetaCyc, so a group may be only a fragment of its pathway.

- S-Adenosyl-L-homocysteine + H2O <-> Adenosine + L-Homocysteine in the cytosol. Adenosylhomocysteinase (EC 3.3.1.1), encoded by ahcY [WP_008175303_1].
- 5-Methyltetrahydrofolate + L-Homocysteine -> H+ + L-Methionine + 5,6,7,8-Tetrahydrofolate in the cytosol. Methionine synthase (EC 2.1.1.13), encoded by metE [WP_014576014_1] or metH [WP_014577161_1] or KQ249_RS17870 [WP_014578018_1].
- ATP + H2O + L-Methionine -> S-Adenosyl-L-methionine + Phosphate + Diphosphate in the cytosol. Methionine adenosyltransferase (EC 2.5.1.6), encoded by metK [WP_008175302_1].
- H2O + L-Methionine -> 2-Oxobutanoate + Ammonium + Methanethiol in the cytosol. Methionine g lyase (EC 4.4.1.11), encoded by KQ249_RS13235 [WP_014577181_1].
- Hydrogen peroxide + L-Methionine -> H2O + L-Methionine Sulfoxide in the cytosol. Methionine oxidation (spontaneous), spontaneous (no gene).
- L-Methionine Sulfoxide + Reduced thioredoxin -> H2O + L-Methionine + Oxidized thioredoxin in the cytosol. L-methionine-S-oxide reductase (EC 1.8.4.14), encoded by trxA [WP_008169901_1] or msrA [WP_008171069_1] or msrB [WP_014579068_1] or WP_158254281.1.
- Hydrogen peroxide + L-Methionine -> H2O + L-methionine-R-sulfoxide in the cytosol. Methionine oxidation 2 (spontaneous), spontaneous (no gene).
- L-methionine-R-sulfoxide + Reduced thioredoxin -> H2O + L-Methionine + Oxidized thioredoxin in the cytosol. L-methionine-R-sulfoxide reductase (EC 1.8.4.14), encoded by trxA [WP_008169901_1] or msrB [WP_008171070_1] or msrB [WP_014579068_1] or WP_158254281.1 or (trxA [WP_008169901_1] and msrB [WP_008171070_1]) or (msrB [WP_008171070_1] and WP_158254281.1).
- 5-Methyltetrahydrofolate + L-Homocysteine -> L-Methionine + 5,6,7,8-Tetrahydrofolate in the cytosol. METS (EC 2.1.1.13), encoded by metE [WP_014576014_1] or metH [WP_014577161_1].
- Acetyl-CoA + L-Homoserine <-> Coenzyme A + O Acetyl L homoserine in the cytosol. Homoserine O trans acetylase (EC 2.3.1.31), encoded by KQ249_RS19785 [WP_014578367_1] or (metW [WP_008174176_1] and metX [WP_008174179_1]).
- Hydrogen sulfide + O Acetyl L homoserine -> Acetate + H+ + L-Homocysteine in the cytosol. O acetylhomoserine  thiol  lyase (EC 2.5.1.49), encoded by KQ249_RS07320 [WP_008176355_1].
- L-Homoserine + Succinyl-CoA -> Coenzyme A + O-Succinyl-L-homoserine in the cytosol. Homoserine O-succinyltransferase (EC 2.3.1.46), no gene assigned.
- L-Cysteine + O-Succinyl-L-homoserine -> L-Cystathionine + H+ + Succinate in the cytosol. O-succinylhomoserine lyase (L-cysteine) (EC 2.5.1.48), encoded by KQ249_RS13235 [WP_014577181_1].
- L-Cystathionine + H2O -> L-Homocysteine + Ammonium + Pyruvate in the cytosol. Cystathionine b-lyase (EC 4.4.1.8), encoded by KQ249_RS01175 [WP_014578725_1].
- H2O + O-Succinyl-L-homoserine -> 2-Oxobutanoate + H+ + Ammonium + Succinate in the cytosol. O succinylhomoserine lyase  elimination   reversible (EC 4.2.99.9), encoded by KQ249_RS13235 [WP_014577181_1].

Genes: ahcY, KQ249_RS07320, KQ249_RS01175, KQ249_RS19785, metW, metX, metK, KQ249_RS13235, metE, metH, KQ249_RS17870, trxA, msrA, msrB, WP_158254281.1